One subsystem of Model Exported from COBRA Toolbox (Chao-NNU/Pan-genome-sacle-metabolic-model-of-Aspergillus), a genome-scale metabolic model of Aspergillus fumigatus: 390 reactions and 11 genes (part 2 of 2).
The model file names no subsystems; reactions are grouped by the subsystem or pathway that their identifiers have in BiGG, VMH, KEGG or MetaCyc, so a group may be only a fragment of its pathway.

198. cholesterol transport
   cholesterol [lipid particle] ⇌ cholesterol [cytosol]

199. Cholesterol export
   cholesterol [cytosol] ⇌ cholesterol [extracellular]

200. Cholesterol transport_0_0_0_1_0_0_0_0_1_0_0_0_0_1_0_0_0_0_1_0_0_0_0_1_0
   cholesterol [cytosol] ⇌ cholesterol [endoplasmic reticulum]

201. deoxyhypusine synthase, cytosolic/mitochondrial, EC 2.5.1.46
   water [cytosol] + ubiquinone-6 [mitochondrion] + spermidine(3+) [cytosol] → trimethylenediaminium(2+) [cytosol] + 4-ammoniobutanal [cytosol] + ubiquinol-6 [mitochondrion]
   Genes: KEY82652.1

202. 4-ammoniobutanal export_1_0_0_0_0_1_0_0_0_0_1_0_0_0_0_1_0_0_0_0_1_0_0_0_0
   4-ammoniobutanal [cytosol] ⇌ 4-ammoniobutanal [extracellular]

203. 4-ammoniobutanal transport
   4-ammoniobutanal [cytosol] ⇌ 4-ammoniobutanal [mitochondrion]

204. hexanoate transport
   hexanoate [cytosol] ⇌ hexanoate [mitochondrion]

205. hexanoate transport
   hexanoate [cytosol] ⇌ hexanoate [peroxisome]

206. (3Z)-octenoate transport
   (3Z)-octenoate [cytosol] ⇌ (3Z)-octenoate [mitochondrion]

207. (3Z)-octenoate transport
   (3Z)-octenoate [cytosol] ⇌ (3Z)-octenoate [peroxisome]

208. (9Z)-hexadecenoate export_1_1_1_0_1_1_1_1_0_1_1_1_1_0_1_1_1_1_0_1_1_1_1_0_1
   (9Z)-hexadecenoate [cytosol] ⇌ (9Z)-hexadecenoate [extracellular]

209. (9Z)-octadecenoate export_1_1_1_0_0_1_1_1_0_0_1_1_1_0_0_1_1_1_0_0_1_1_1_0_0
   (9Z)-oleate [cytosol] ⇌ (9Z)-oleate [extracellular]

210. behenate export
   behenate [cytosol] ⇌ behenate [extracellular]

211. arachidate export
   arachidate [cytosol] ⇌ arachidate [extracellular]

212. dodecanoate export
   dodecanoate [cytosol] ⇌ dodecanoate [extracellular]

213. hexadecanoate export
   palmitate [cytosol] ⇌ palmitate [extracellular]

214. myristoleate export
   (9Z)-myristoleate [cytosol] ⇌ (9Z)-myristoleate [extracellular]

215. octadecanoate export
   stearate [cytosol] ⇌ stearate [extracellular]

216. heptadecanoate export
   heptadecanoate [cytosol] ⇌ heptadecanoate [extracellular]

217. (10E)-heptadecenoate export
   (10E)-heptadecenoate [cytosol] ⇌ (10E)-heptadecenoate [extracellular]

218. (10Z)-heptadecenoate export
   (10Z)-heptadecenoate [cytosol] ⇌ (10Z)-heptadecenoate [extracellular]

219. cerotate export_1_0_1_0_0_1_0_1_0_0_1_0_1_0_0_1_0_1_0_0_1_0_1_0_0
   cerotate [cytosol] ⇌ cerotate [extracellular]

220. lignocerate export
   lignocerate [cytosol] ⇌ lignocerate [extracellular]

221. torulene export
   torulene [cytosol] ⇌ torulene [extracellular]

222. Lycopene export
   lycopene [cytosol] ⇌ lycopene [extracellular]

223. octanoate transport
   octanoate [cytosol] ⇌ octanoate [peroxisome]

224. folate export
   folate(2-) [cytosol] ⇌ folate(2-) [extracellular]

225. folate transport
   folate(2-) [cytosol] ⇌ folate(2-) [mitochondrion]

226. neurosporaxanthin export
   neurosporaxanthin [cytosol] ⇌ neurosporaxanthin [extracellular]

227. 2.5-furandimethanol export
   2,5-furandimethanol [cytosol] ⇌ 2,5-furandimethanol [extracellular]

228. 3-methyl-2-butenal export
   3-methyl-2-butenal [cytosol] ⇌ 3-methyl-2-butenal [extracellular]

229. phytosphingosine(1+) export_1_1_1_0_0_1_1_1_0_0_1_1_1_0_0_1_1_1_0_0_1_1_1_0_0
   phytosphingosine(1+) [cytosol] ⇌ phytosphingosine(1+) [extracellular]

230. ceramide C (C24) export
   ceramide D (C24) [cytosol] ⇌ ceramide D (C24) [extracellular]

231. (2-hydroxyphenyl)acetate export
   (2-hydroxyphenyl)acetate [cytosol] + H+ [cytosol] ⇌ (2-hydroxyphenyl)acetate [extracellular] + H+ [extracellular]

232. 2-Methylbutanal export
   2-Methylbutanal [cytosol] ⇌ 2-methylbutanal [extracellular]

233. 2-methylbutan-1-ol export
   2-methylbutan-1-ol [cytosol] ⇌ 2-methylbutan-1-ol [extracellular]

234. 2-methylpropanal export
   2-methylpropanal [cytosol] ⇌ 2-methylpropanal [extracellular]

235. 2-Oxobutanoate transport_1_1_1_0_0_1_1_1_0_0_1_1_1_0_0_1_1_1_0_0_1_1_1_0_0
   2-oxobutanoate [cytosol] ⇌ 2-oxobutanoate [mitochondrion]

236. 3-Carboxy-3-hydroxy-4-methylpentanoate export
   3-carboxy-3-hydroxy-4-methylpentanoate [cytosol] ⇌ 3-carboxy-3-hydroxy-4-methylpentanoate [extracellular]

237. 3-methylthiopropanal export
   3-methylthiopropanal [cytosol] ⇌ 3-methylthiopropanal [extracellular]

238. 4'-hydroxyacetophenone export_1_0_0_0_0_1_0_0_0_0_1_0_0_0_0_1_0_0_0_0_1_0_0_0_0
   4'-hydroxyacetophenone [extracellular] ⇌ 4'-hydroxyacetophenone [cytosol]

239. 4-(1-hydroxyethyl)phenol export_1_0_0_0_0_1_0_0_0_0_1_0_0_0_0_1_0_0_0_0_1_0_0_0_0
   4-(1-hydroxyethyl)phenol [extracellular] ⇌ 4-(1-hydroxyethyl)phenol [cytosol]

240. 5aop_e export
   5-amino-4-oxopentanoate [cytosol] ⇌ 5-amino-4-oxopentanoate [extracellular]

241. 8-amino-7-oxononanoic acid zwitterion export
   8-amino-7-oxononanoic acid zwitterion [extracellular] + H+ [extracellular] ⇌ 8-amino-7-oxononanoic acid zwitterion [cytosol] + H+ [cytosol]

242. D-arabinitol export
   D-arabinitol [extracellular] ⇌ D-arabinitol [cytosol]

243. 4-aminobutanoate export
   4-aminobutanoate [extracellular] + H+ [extracellular] ⇌ 4-aminobutanoate [cytosol] + H+ [cytosol]

244. 4-aminobutanoate transport
   4-aminobutanoate [cytosol] ⇌ 4-aminobutanoate [mitochondrion]

245. Acetoacetate export
   acetoacetate [cytosol] ⇌ acetoacetate [extracellular]

246. acetamide export
   acetamide [cytosol] ⇌ acetamide [extracellular]

247. Acetate export
   acetate [cytosol] ⇌ acetate [extracellular]

248. gamma-Amino-gamma-cyanobutanoate export
   gamma-Amino-gamma-cyanobutanoate [extracellular] ⇌ gamma-amino-gamma-cyanobutanoate [cytosol]

249. Adenine export
   adenine [extracellular] + H+ [extracellular] ⇌ adenine [cytosol] + H+ [cytosol]

250. Adenosine export
   adenosine [extracellular] + H+ [extracellular] ⇌ adenosine [cytosol] + H+ [cytosol]

251. D-Galactosyl-(1->3)-1D-myo-inositol export
   alpha-D-galactosyl-(1->3)-1D-myo-inositol [cytosol] ⇌ alpha-D-galactosyl-(1->3)-1D-myo-inositol [extracellular]

252. agmatinium(2 +) export
   agmatinium(2+) [cytosol] ⇌ agmatinium(2+) [extracellular]

253. 2-oxoglutarate(2-) export
   2-oxoglutarate [extracellular] + H+ [extracellular] ⇌ 2-oxoglutarate [cytosol] + H+ [cytosol]

254. 2-oxoglutarate(2-) transport
   2-oxoglutarate [cytosol] ⇌ 2-oxoglutarate [peroxisome]

255. L-alanine zwitterion export
   L-alanine zwitterion [extracellular] + H+ [extracellular] ⇌ L-alanine zwitterion [cytosol] + H+ [cytosol]

256. urea-1-carboxylate export
   urea-1-carboxylate [extracellular] ⇌ urea-1-carboxylate [cytosol]

257. allantoin export
   allantoin [cytosol] ⇌ allantoin [extracellular]

258. S-adenosyl-L-methionine zwitterion export_1_0_0_0_0_1_0_0_0_0_1_0_0_0_0_1_0_0_0_0_1_0_0_0_0
   S-adenosyl-L-methionine zwitterion [extracellular] + H+ [extracellular] ⇌ S-adenosyl-L-methionine zwitterion [cytosol] + H+ [cytosol]

259. S-adenosyl-L-methionine zwitterion transport
   S-adenosyl-L-methionine zwitterion [cytosol] ⇌ S-adenosyl-L-methionine zwitterion [mitochondrion]

260. alpha-aminopropionitrile export
   alpha-aminopropionitrile [extracellular] ⇌ alpha-aminopropionitrile [cytosol]

261. arbutin export
   arbutin [extracellular] ⇌ arbutin [cytosol]

262. L-argininium(1+) export_1_0_0_0_0_1_0_0_0_0_1_0_0_0_0_1_0_0_0_0_1_0_0_0_0
   L-argininium [extracellular] + H+ [extracellular] ⇌ L-argininium [cytosol] + H+ [cytosol]

263. L-asparagine zwitterion export
   L-asparagine zwitterion [extracellular] + H+ [extracellular] ⇌ L-asparagine zwitterion [cytosol] + H+ [cytosol]

264. L-aspartate(1-) export
   L-aspartate [extracellular] + 2 H+ [extracellular] ⇌ L-aspartate [cytosol] + 2 H+ [cytosol]

265. beta-alanine zwitterion export
   beta-alanine zwitterion [extracellular] + H+ [extracellular] ⇌ beta-alanine zwitterion [cytosol] + H+ [cytosol]

266. Galactosylglycerol export
   3-beta-D-galactosyl-sn-glycerol [cytosol] ⇌ 3-beta-D-galactosyl-sn-glycerol [extracellular]

267. biotin export
   biotinate [extracellular] + H+ [extracellular] ⇌ biotinate [cytosol] + H+ [cytosol]

268. biotin transport
   biotinate [cytosol] ⇌ biotinate [mitochondrion]

269. butyrate export
   butyrate [cytosol] + H+ [cytosol] ⇌ butyrate [extracellular] + H+ [extracellular]

270. benzoate(1-) export_1_0_0_0_0_1_0_0_0_0_1_0_0_0_0_1_0_0_0_0_1_0_0_0_0
   benzoate(1-) [extracellular] ⇌ benzoate(1-) [cytosol]

271. chitin export
   Chitin monomer [extracellular] ⇌ Chitin monomer [cytosol]

272. choline export_1_0_0_0_1_1_0_0_0_1_1_0_0_0_1_1_0_0_0_1_1_0_0_0_1
   choline [extracellular] ⇌ choline [cytosol]

273. L-citrulline zwitterion export
   L-citrulline zwitterion [cytosol] ⇌ L-citrulline zwitterion [extracellular]

274. cytosine export
   cytosine [extracellular] + H+ [extracellular] ⇌ cytosine [cytosol] + H+ [cytosol]

275. L-cysteine zwitterion export
   L-cysteine zwitterion [extracellular] + H+ [extracellular] ⇌ L-cysteine zwitterion [cytosol] + H+ [cytosol]

276. Cytidine export
   cytidine [extracellular] + H+ [extracellular] ⇌ cytidine [cytosol] + H+ [cytosol]

277. 2'-deoxyadenosine export
   2'-deoxyadenosine [extracellular] + H+ [extracellular] ⇌ 2'-deoxyadenosine [cytosol] + H+ [cytosol]

278. D-alanine zwitterion export
   D-alanine zwitterion [extracellular] + H+ [extracellular] ⇌ D-alanine zwitterion [cytosol] + H+ [cytosol]

279. D-alanine zwitterion transport
   D-alanine zwitterion [cytosol] ⇌ D-alanine zwitterion [peroxisome]

280. 7.8-diaminononanoate cation export
   7,8-diaminononanoate cation [extracellular] + H+ [extracellular] ⇌ 7,8-diaminononanoate cation [cytosol] + H+ [cytosol]

281. 2'-deoxycytidine export
   2'-deoxycytidine [extracellular] + H+ [extracellular] ⇌ 2'-deoxycytidine [cytosol] + H+ [cytosol]

282. 2'-deoxyguanosine export
   2'-deoxyguanosine [extracellular] + H+ [extracellular] ⇌ 2'-deoxyguanosine [cytosol] + H+ [cytosol]

283. Dihydroxyacetone export
   dihydroxyacetone [cytosol] ⇌ dihydroxyacetone [extracellular]

284. N-dimethylethanolamine export
   N,N-dimethylethanolamine [extracellular] ⇌ N,N-dimethylethanolamine [cytosol]

285. dTMP(2-) export
   dTMP(2-) [cytosol] ⇌ dTMP(2-) [extracellular]

286. dTTP(4-) export
   dTTP(4-) [extracellular] ⇌ dTTP(4-) [cytosol]

287. Epimelibiose export
   epimelibiose [cytosol] ⇌ epimelibiose [extracellular]

288. ethanolaminium(1+) export_1_0_0_0_0_1_0_0_0_0_1_0_0_0_0_1_0_0_0_0_1_0_0_0_0
   ethanolaminium(1+) [cytosol] ⇌ ethanolaminium(1+) [extracellular]

289. formamide export
   formamide [cytosol] ⇌ formamide [extracellular]

290. D-galactopyranose export
   D-galactopyranose [extracellular] ⇌ D-galactopyranose [cytosol]

291. D-glucosamine(1+) export
   D-glucosamine(1+) [extracellular] ⇌ D-glucosamine(1+) [cytosol]

292. L-glutamine zwitterion export
   L-glutamine zwitterion [extracellular] + H+ [extracellular] ⇌ L-glutamine zwitterion [cytosol] + H+ [cytosol]

293. L-glutamate(1-) export
   L-glutamate [extracellular] + 2 H+ [extracellular] ⇌ L-glutamate [cytosol] + 2 H+ [cytosol]

294. L-glutamate(1-) transport
   L-glutamate [cytosol] ⇌ L-glutamate [mitochondrion]

295. Glyoxylate export_1_1_1_0_1_1_1_1_0_1_1_1_1_0_1_1_1_1_0_1_1_1_1_0_1
   glyoxylate [cytosol] + H+ [cytosol] ⇌ glyoxylate [extracellular] + H+ [extracellular]

296. glycogen export
   Glycogen C6H10O5 [extracellular] ⇌ Glycogen C6H10O5 [cytosol]

297. D-glycerate export_1_1_0_0_1_1_1_0_0_1_1_1_0_0_1_1_1_0_0_1_1_1_0_0_1
   D-glycerate [cytosol] ⇌ D-glycerate [extracellular]

298. Glycerol export
   glycerol [cytosol] ⇌ glycerol [extracellular]

299. glycine zwitterion export
   glycine zwitterion [extracellular] + H+ [extracellular] ⇌ glycine zwitterion [cytosol] + H+ [cytosol]

300. glycine zwitterion transport
   glycine zwitterion [cytosol] ⇌ glycine zwitterion [mitochondrion]

301. Guanosine export
   guanosine [extracellular] + H+ [extracellular] ⇌ guanosine [cytosol] + H+ [cytosol]

302. Guanine export_1_1_0_1_1_1_1_0_1_1_1_1_0_1_1_1_1_0_1_1_1_1_0_1_1
   guanine [extracellular] + H+ [extracellular] ⇌ guanine [cytosol] + H+ [cytosol]

303. 5-hydroxymethylfurfural export
   5-hydroxymethylfurfural [extracellular] ⇌ 5-hydroxymethylfurfural [cytosol]

304. D-Ribulose export
   D-ribulose [extracellular] ⇌ D-ribulose [cytosol]

305. Hydroquinone export
   H+ [extracellular] + hydroquinone [extracellular] ⇌ H+ [cytosol] + hydroquinone [cytosol]

306. Indole-3-acetamide export
   indole-3-acetamide [extracellular] ⇌ Indole-3-acetamide [cytosol]

307. isobutanol export
   isobutanol [cytosol] ⇌ isobutanol [extracellular]

308. isobutyrate export
   H+ [cytosol] + isobutyrate [cytosol] ⇌ H+ [extracellular] + isobutyrate [extracellular]

309. indol-3-ylacetaldehyde export
   indol-3-ylacetaldehyde [cytosol] ⇌ indol-3-ylacetaldehyde [extracellular]

310. L-iditol export
   L-iditol [extracellular] ⇌ L-iditol [cytosol]

311. L-isoleucine zwitterion export_1_1_1_0_1_1_1_1_0_1_1_1_1_0_1_1_1_1_0_1_1_1_1_0_1
   H+ [extracellular] + L-isoleucine zwitterion [extracellular] ⇌ H+ [cytosol] + L-isoleucine zwitterion [cytosol]

312. Indole-3-acetate export
   H+ [cytosol] + indole-3-acetate [cytosol] ⇌ H+ [extracellular] + indole-3-acetate [extracellular]

313. myo-Inositol export
   myo-inositol [extracellular] ⇌ myo-Inositol [cytosol]

314. alpha-lactose export
   H+ [extracellular] + alpha-lactose [extracellular] ⇌ H+ [cytosol] + alpha-lactose [cytosol]

315. L-leucine zwitterion export
   H+ [extracellular] + L-leucine zwitterion [extracellular] ⇌ H+ [cytosol] + L-leucine zwitterion [cytosol]

316. (S)-lactate export
   H+ [extracellular] + (S)-lactate [extracellular] ⇌ H+ [cytosol] + (S)-lactate [cytosol]

317. L-lysinium(1+) export
   H+ [extracellular] + L-lysinium [extracellular] ⇌ H+ [cytosol] + L-lysinium [cytosol]

318. Maltotriose export
   maltotriose [extracellular] ⇌ maltotriose [cytosol]

319. Melibiitol export
   melibiitol [cytosol] ⇌ melibiitol [extracellular]

320. N-methylethanolamine export
   N-methylethanolamine [extracellular] ⇌ N-methylethanolamine [cytosol]

321. methionol export
   methionol [cytosol] ⇌ methionol [extracellular]

322. (S)-methylmalonate semialdehyde(1-) export
   (S)-methylmalonate semialdehyde [extracellular] ⇌ (S)-methylmalonate semialdehyde [cytosol]

323. (S)-Methylmalonate semialdehyde transport
   (S)-methylmalonate semialdehyde [cytosol] ⇌ (S)-methylmalonate semialdehyde [mitochondrion]

324. Nicotinate export_1_1_0_0_0_1_1_0_0_0_1_1_0_0_0_1_1_0_0_0_1_1_0_0_0
   nicotinate [extracellular] ⇌ nicotinate [cytosol]

325. Ammonium transport
   ammonium [cytosol] ⇌ ammonium [peroxisome]

326. nitrate export
   nitrate [extracellular] ⇌ nitrate [cytosol]

327. oxaloacetate(2-) export
   H+ [cytosol] + oxaloacetate(2-) [cytosol] ⇌ H+ [extracellular] + oxaloacetate(2-) [extracellular]

328. 5-oxo-L-prolinate export
   5-oxo-L-prolinate [cytosol] ⇌ 5-oxo-L-prolinate [extracellular]

329. 2-phenylacetamide export
   2-phenylacetamide [extracellular] ⇌ 2-phenylacetamide [cytosol]

330. cellobiose transport
   cellobiose [extracellular] ⇌ cellobiose [cytosol]

331. (S)-3-Hydroxyisobutyrate transport
   (S)-3-hydroxyisobutyrate [cytosol] ⇌ (S)-3-hydroxyisobutyrate [extracellular]

332. aminoacetaldehyde transport
   ammonioacetaldehyde [cytosol] ⇌ ammonioacetaldehyde [extracellular]

333. phosphonatoenolpyruvate export
   H+ [extracellular] + phosphonatoenolpyruvate [extracellular] ⇌ H+ [cytosol] + phosphonatoenolpyruvate [cytosol]

334. phenol export
   Phenol [extracellular] ⇌ Phenol [cytosol]

335. L-phenylalanine zwitterion export
   H+ [extracellular] + L-phenylalanine zwitterion [extracellular] ⇌ H+ [cytosol] + L-phenylalanine zwitterion [cytosol]

336. keto-phenylpyruvate export
   H+ [extracellular] + keto-phenylpyruvate [extracellular] ⇌ H+ [cytosol] + keto-phenylpyruvate [cytosol]

337. (R)-pantothenate export
   H+ [extracellular] + (R)-pantothenate [extracellular] ⇌ H+ [cytosol] + (R)-pantothenate [cytosol]

338. propionate transport
   H+ [cytosol] + propionate [cytosol] ⇌ H+ [mitochondrion] + propionate [mitochondrion]

339. propionate transport
   propionate [cytosol] ⇌ propionate [mitochondrion]

340. L-proline zwitterion export
   H+ [extracellular] + L-proline zwitterion [extracellular] ⇌ H+ [cytosol] + L-proline zwitterion [cytosol]

341. pyridoxaminium(1+) export
   H+ [extracellular] + pyridoxaminium(1+) [extracellular] ⇌ H+ [cytosol] + pyridoxaminium(1+) [cytosol]

342. Pyridoxine export
   H+ [extracellular] + pyridoxine [extracellular] ⇌ H+ [cytosol] + pyridoxine [cytosol]

343. Pyridoxal export
   H+ [extracellular] + pyridoxal [extracellular] ⇌ H+ [cytosol] + pyridoxal [cytosol]

344. L-homoserine zwitterion export
   H+ [cytosol] + L-homoserine zwitterion [cytosol] ⇌ H+ [extracellular] + L-homoserine zwitterion [extracellular]

345. L-rhamnonate export
   L-rhamnonate [extracellular] ⇌ L-rhamnonate [cytosol]

346. L-rhamnose export
   L-rhamnose [cytosol] ⇌ L-rhamnose [extracellular]

347. N-Ribosylnicotinamide export_1_1_0_0_0_1_1_0_0_0_1_1_0_0_0_1_1_0_0_0_1_1_0_0_0
   N-ribosylnicotinamide [extracellular] ⇌ N-ribosylnicotinamide [cytosol]

348. L-serine zwitterion export
   H+ [extracellular] + L-serine zwitterion [extracellular] ⇌ H+ [cytosol] + L-serine zwitterion [cytosol]

349. L-serine zwitterion transport
   L-serine zwitterion [cytosol] ⇌ L-serine zwitterion [mitochondrion]

350. Geranylgeranyl diphosphate export
   geranylgeranyl diphosphate(3-) [cytosol] ⇌ geranylgeranyl diphosphate(3-) [extracellular]

351. spermine export
   H+ [cytosol] + spermine(4+) [extracellular] ⇌ H+ [extracellular] + spermine(4+) [cytosol]

352. Sucrose export
   H+ [extracellular] + sucrose [extracellular] → H+ [cytosol] + sucrose [cytosol]

353. thiamine(1+) export
   thiamine(1+) [extracellular] ⇌ thiamine(1+) [cytosol]

354. L-tryptophan zwitterion export_1_1_1_0_1_1_1_1_0_1_1_1_1_0_1_1_1_1_0_1_1_1_1_0_1
   H+ [extracellular] + L-tryptophan zwitterion [extracellular] ⇌ H+ [cytosol] + L-tryptophan zwitterion [cytosol]

355. Uracil export
   H+ [extracellular] + Uracil [extracellular] ⇌ H+ [cytosol] + uracil [cytosol]

356. urate export
   Urate C5H4N4O3 [cytosol] ⇌ Urate C5H4N4O3 [extracellular]

357. urea export_1_1_1_0_1_1_1_1_0_1_1_1_1_0_1_1_1_1_0_1_1_1_1_0_1
   Urea [extracellular] ⇌ Urea [cytosol]

358. Uridine export
   H+ [extracellular] + uridine [extracellular] ⇌ H+ [cytosol] + uridine [cytosol]

359. vanillate export
   vanillate [extracellular] ⇌ vanillate [cytosol]

360. vanillate transport
   vanillate [cytosol] ⇌ vanillate [mitochondrion]

361. 9H-xanthine export_1_1_0_0_0_1_1_0_0_0_1_1_0_0_0_1_1_0_0_0_1_1_0_0_0
   H+ [extracellular] + 9H-xanthine [extracellular] ⇌ H+ [cytosol] + 9H-xanthine [cytosol]

362. D-Xylose export
   D-xylose [extracellular] ⇌ D-xylose [cytosol]

363. alpha-D-mannose 6-phosphate(2-) export
   alpha-D-mannose 6-phosphate(2-) [cytosol] → alpha-D-mannose 6-phosphate(2-) [extracellular]

364. Oxidized glutathione export_0_1_1_1_1_0_1_1_1_1_0_1_1_1_1_0_1_1_1_1_0_1_1_1_1
   oxidized glutathione [extracellular] ⇌ oxidized glutathione [cytosol]

365. Salicin export_0_1_1_1_1_0_1_1_1_1_0_1_1_1_1_0_1_1_1_1_0_1_1_1_1
   salicin [extracellular] ⇌ salicin [cytosol]

366. L-histidine zwitterion export_0_1_0_0_0_0_1_0_0_0_0_1_0_0_0_0_1_0_0_0_0_1_0_0_0
   H+ [extracellular] + L-histidine zwitterion [extracellular] ⇌ H+ [cytosol] + L-histidine zwitterion [cytosol]

367. salicyl alcohol export_0_1_1_1_1_0_1_1_1_1_0_1_1_1_1_0_1_1_1_1_0_1_1_1_1
   salicyl alcohol [extracellular] ⇌ salicyl alcohol [cytosol]

368. nitrite export_0_1_0_1_1_0_1_0_1_1_0_1_0_1_1_0_1_0_1_1_0_1_0_1_1
   nitrite [extracellular] ⇌ nitrite [cytosol]

369. tetradecanoate export_0_1_1_1_0_0_1_1_1_0_0_1_1_1_0_0_1_1_1_0_0_1_1_1_0
   tetradecanoate [cytosol] ⇌ tetradecanoate [extracellular]

370. Maltose export_0_0_1_0_0_0_0_1_0_0_0_0_1_0_0_0_0_1_0_0_0_0_1_0_0
   H+ [extracellular] + maltose [extracellular] ⇌ H+ [cytosol] + maltose [cytosol]

371. 3-sn-phosphatidyl-L-serine(1-) transport_0_0_0_0_0_1_1_1_1_1_1_1_1_1_1_0_0_0_0_0_0_0_0_0_0
   H+ [cytosol] + 3-sn-phosphatidyl-L-serine(1-) [cytosol] ⇌ H+ [mitochondrion] + 3-sn-phosphatidyl-L-serine(1-) [mitochondrion]

372. 3-Carboxy-3-hydroxy-4-methylpentanoate transport_0_0_0_0_0
   3-carboxy-3-hydroxy-4-methylpentanoate [cytosol] + H+ [cytosol] ⇌ 3-Carboxy-3-hydroxy-4-methylpentanoate [mitochondrion] + H+ [mitochondrion]

373. ATP:ADP phosphotransferase (2.7.4.6)
   ADP(3-) [cytosol] + ATP(4-) [mitochondrion] + H+ [mitochondrion] → ADP(3-) [mitochondrion] + ATP(4-) [cytosol] + H+ [mitochondrion]
   Genes: KEY75724.1

374. ATP maintenance (3.6.1.5|3.6.3.6), EC 3.6.3.17
   ATP(4-) [cytosol] + water [cytosol] → ADP(3-) [cytosol] + H+ [extracellular] + hydrogenphosphate [cytosol]
   Genes: KEY84018.1 or KEY75758.1

375. hydrogenphosphate export
   ATP(4-) [cytosol] + water [cytosol] + sphingosine(1+) [cytosol] ⇌ ADP(3-) [cytosol] + H+ [cytosol] + hydrogenphosphate [cytosol] + sphingosine(1+) [extracellular]

376. L-cysteate(1-) export
   ATP(4-) [cytosol] + water [cytosol] + L-cysteate(1-) [extracellular] ⇌ ADP(3-) [cytosol] + H+ [cytosol] + L-cysteate(1-) [cytosol] + hydrogenphosphate [cytosol]

377. hydrogenphosphate export
   ATP(4-) [cytosol] + water [cytosol] + sphinganine(1+) [cytosol] ⇌ ADP(3-) [cytosol] + H+ [cytosol] + hydrogenphosphate [cytosol] + sphinganine(1+) [extracellular]

378. acyl-CoA transport to peroxisome
   ATP(4-) [cytosol] + 2 water [cytosol] + hexacosanoyl-CoA [cytosol] → ADP(3-) [cytosol] + coenzyme A(4-) [peroxisome] + 2 H+ [cytosol] + cerotate [peroxisome] + hydrogenphosphate [cytosol]

379. acyl-CoA transport to peroxisome
   ATP(4-) [cytosol] + 2 water [cytosol] + myristoyl-CoA(4-) [cytosol] → ADP(3-) [cytosol] + coenzyme A(4-) [peroxisome] + 2 H+ [cytosol] + hydrogenphosphate [cytosol] + tetradecanoate [peroxisome]

380. acyl-CoA transport to peroxisome
   ATP(4-) [cytosol] + 2 water [cytosol] + stearoyl-CoA(4-) [cytosol] → ADP(3-) [cytosol] + coenzyme A(4-) [mitochondrion] + 2 H+ [cytosol] + stearate [mitochondrion] + hydrogenphosphate [cytosol]

381. transport
   AMP(2-) [peroxisome] + ATP(4-) [cytosol] ⇌ AMP(2-) [cytosol] + ATP(4-) [peroxisome]

382. acyl-CoA transport to peroxisome
   icosanoyl-CoA(4-) [cytosol] + ATP(4-) [cytosol] + 2 water [cytosol] → ADP(3-) [cytosol] + arachidate [peroxisome] + coenzyme A(4-) [peroxisome] + 2 H+ [cytosol] + hydrogenphosphate [cytosol]

383. acyl-CoA transport to peroxisome
   ATP(4-) [cytosol] + behenoyl-CoA(4-) [cytosol] + 2 water [cytosol] → ADP(3-) [cytosol] + behenate [peroxisome] + coenzyme A(4-) [peroxisome] + 2 H+ [cytosol] + hydrogenphosphate [cytosol]

384. acyl-CoA transport to peroxisome
   ATP(4-) [cytosol] + 2 water [cytosol] + tetracosanoyl-CoA [cytosol] → ADP(3-) [cytosol] + coenzyme A(4-) [peroxisome] + 2 H+ [cytosol] + hydrogenphosphate [cytosol] + lignocerate [peroxisome]

385. acyl-CoA transport to peroxisome
   (9Z)-tetradecenoyl-CoA [cytosol] + ATP(4-) [cytosol] + 2 water [cytosol] → (9Z)-myristoleate [mitochondrion] + ADP(3-) [cytosol] + coenzyme A(4-) [mitochondrion] + 2 H+ [cytosol] + hydrogenphosphate [cytosol]

386. acyl-CoA transport to peroxisome
   (10E)-heptadecenoyl-CoA [cytosol] + ATP(4-) [cytosol] + 2 water [cytosol] → (10E)-heptadecenoate [mitochondrion] + ADP(3-) [cytosol] + coenzyme A(4-) [mitochondrion] + 2 H+ [cytosol] + hydrogenphosphate [cytosol]

387. acyl-CoA transport to peroxisome
   (10Z)-heptadecenoyl-CoA [cytosol] + ATP(4-) [cytosol] + 2 water [cytosol] → (10Z)-heptadecenoate [mitochondrion] + ADP(3-) [cytosol] + coenzyme A(4-) [mitochondrion] + 2 H+ [cytosol] + hydrogenphosphate [cytosol]

388. acyl-CoA transport to mitochondria
   ATP(4-) [cytosol] + 2 water [cytosol] + heptadecanoyl-CoA [cytosol] → ADP(3-) [cytosol] + coenzyme A(4-) [mitochondrion] + 2 H+ [cytosol] + heptadecanoate [mitochondrion] + hydrogenphosphate [cytosol]

389. D-Mannitol export
   H+ [extracellular] + D-mannitol [extracellular] ⇌ H+ [cytosol] + D-mannitol [cytosol]

390. D-Mannitol export
   D-mannitol [cytosol] ⇌ D-mannitol [extracellular]

Subsystem: Transport